EMBL GEMs Ralstonia pickettii 12J: Murein Recycling
Organism: Ralstonia pickettii 12J
28 reactions and 22 genes.
The model file names no subsystems; reactions are grouped by the subsystem or pathway that their identifiers have in BiGG, VMH, KEGG or MetaCyc, so a group may be only a fragment of its pathway.

reaction | equation | compartment | EC | gene rule | PMID
MDDEP3pp: Murein D,D-endopeptidase (murein5px4p) (periplasm) | H2O + Two disacharide linked murein units, pentapeptide crosslinked tetrapeptide (A2pm->D-ala) (middle of chain) -> Two linked disacharide pentapeptide and tetrapeptide murein units (uncrosslinked, middle of chain) | periplasm | - | WP_012434949.1 or WP_012435898.1 | -
MDDEP4pp: Murein D,D-endopeptidase (murein4px4px4p) (periplasm) | H2O + Three disacharide linked murein units (tetrapeptide crosslinked tetrapeptide (A2pm->D-ala) & tetrapeptide corsslinked tetrapeptide (A2pm->D-ala)) (middle of chain) -> Three disacharide linked murein units (tetrapeptide crosslinked tetrapeptide (A2pm->D-ala), one uncrosslinked tetrapaptide) (middle of chain) | periplasm | - | WP_012434949.1 or WP_012435898.1 | -
MLTGY4pp: Murein lytic transglycosylase (murein4px4p4p) (periplasm) | Three disacharide linked murein units (tetrapeptide crosslinked tetrapeptide (A2pm->D-ala), one uncrosslinked tetrapaptide) (middle of chain) -> N-Acetyl-D-glucosamine(anhydrous)N-Acetylmuramyl-tetrapeptide + Two disacharide linked murein units, tetrapeptide corsslinked tetrapeptide (A2pm->D-ala) (middle of chain) | periplasm | - | WP_004628348.1 or WP_004633011.1 or WP_012435144.1 or WP_012435170.1 or WP_012435631.1 or WP_012435955.1 or WP_012436490.1 | -
AGM4PApp: N-Acetyl-D-glucosamine(anhydrous)N-Acetylmuramyl-tetrapeptide amidase (periplasm) | N-Acetyl-D-glucosamine(anhydrous)N-Acetylmuramyl-tetrapeptide + H2O -> L-alanine-D-glutamate-meso-2,6-diaminoheptanedioate-D-alanine + N-Acetyl-D-glucosamine(anhydrous)N-Acetylmuramic acid | periplasm | - | WP_012436309.1 | -
4PEPTabcpp: Tetrapeptide (LalaDgluMdapDala) transport via ABC system (periplasm) | ATP [cytosol] + H2O [cytosol] + L-alanine-D-glutamate-meso-2,6-diaminoheptanedioate-D-alanine [periplasm] -> L-alanine-D-glutamate-meso-2,6-diaminoheptanedioate-D-alanine [cytosol] + ADP [cytosol] + H+ [cytosol] + Phosphate [cytosol] | several | - | - | -
4PCP: Tetrapeptide L,D-carboxypeptidase | L-alanine-D-glutamate-meso-2,6-diaminoheptanedioate-D-alanine + H2O -> L-alanine-D-glutamate-meso-2,6-diaminoheptanedioate + D-Alanine | cytosol | - | WP_012435490.1 | -
UM3PL: UDP-N-acetylmuramate:L-alanyl-gamma-D-glutamyl-meso-diaminopimelate ligase | L-alanine-D-glutamate-meso-2,6-diaminoheptanedioate + ATP + UDP-N-acetylmuramate -> ADP + H+ + Phosphate + UDP-N-acetylmuramoyl-L-alanyl-D-gamma-glutamyl-meso-2,6-diaminopimelate | cytosol | - | WP_012436430.1 | -
UM4PL: UDP-N-acetylmuramate:L-alanyl-gamma-D-glutamyl-meso-diaminopimelate-D-alanine ligase | L-alanine-D-glutamate-meso-2,6-diaminoheptanedioate-D-alanine + ATP + UDP-N-acetylmuramate -> ADP + H+ + Phosphate + UDP-N-acetylmuramoyl-L-alanyl-D-gamma-glutamyl-meso-2,6-diaminopimelate-D-alanine | cytosol | - | WP_012436430.1 | -
UM4PCP: UDP-N-acetylmuramoyl-L-alanyl-D-gamma-glutamyl-meso-2,6-diaminopimelate-D-alanine L,D-carboxypeptidase | H2O + UDP-N-acetylmuramoyl-L-alanyl-D-gamma-glutamyl-meso-2,6-diaminopimelate-D-alanine -> D-Alanine + UDP-N-acetylmuramoyl-L-alanyl-D-gamma-glutamyl-meso-2,6-diaminopimelate | cytosol | - | WP_012435490.1 | -
AGMt2pp: GlcNAc-anhMurNAc transport in via proton symport (periplasm) | N-Acetyl-D-glucosamine(anhydrous)N-Acetylmuramic acid [periplasm] + H+ [periplasm] -> N-Acetyl-D-glucosamine(anhydrous)N-Acetylmuramic acid [cytosol] + H+ [cytosol] | several | - | WP_009239311.1 | -
AGMH: N-Acetyl-D-glucosamine(anhydrous)N-Acetylmuramyl beta -1,4-N-acetylglucosaminidase | N-Acetyl-D-glucosamine(anhydrous)N-Acetylmuramic acid + H2O -> N-Acetyl-D-glucosamine + 1,6-anhydrous-N-Acetylmuramate | cytosol | - | WP_004635611.1 | -
ACGAMK: N-acetylglucosamine kinase | N-Acetyl-D-glucosamine + ATP -> N-Acetyl-D-glucosamine 6-phosphate + ADP + H+ | cytosol | 2.7.1.59 | - | -
ANHMK: 1,6-anhydrous-N-Acetylmuramate kinase | 1,6-anhydrous-N-Acetylmuramate + ATP + H2O -> N-acetylmuramate 6-phosphate + ADP + H+ | cytosol | - | WP_009239121.1 | -
AGM4Pt2pp: GlcNAc-anhMurNAc tetrapeptide transport in via proton symport (periplasm) | N-Acetyl-D-glucosamine(anhydrous)N-Acetylmuramyl-tetrapeptide [periplasm] + H+ [periplasm] -> N-Acetyl-D-glucosamine(anhydrous)N-Acetylmuramyl-tetrapeptide [cytosol] + H+ [cytosol] | several | - | WP_009239311.1 | -
AGM4PA: N-Acetyl-D-glucosamine(anhydrous)N-Acetylmuramyl-tetrapeptide amidase | N-Acetyl-D-glucosamine(anhydrous)N-Acetylmuramyl-tetrapeptide + H2O -> L-alanine-D-glutamate-meso-2,6-diaminoheptanedioate-D-alanine + N-Acetyl-D-glucosamine(anhydrous)N-Acetylmuramic acid | cytosol | - | WP_012436448.1 | -
AGM4PCP: N-Acetyl-D-glucosamine(anhydrous)N-Acetylmuramyl-tetrapeptide L,D-carboxypeptidase | N-Acetyl-D-glucosamine(anhydrous)N-Acetylmuramyl-tetrapeptide + H2O -> D-Alanine + N-Acetyl-D-glucosamine(anhydrous)N-Acetylmuramyl-tripeptide | cytosol | - | WP_012435490.1 | -
AGM3PA: N-Acetyl-D-glucosamine(anhydrous)N-Acetylmuramyl-tripeptide amidase | N-Acetyl-D-glucosamine(anhydrous)N-Acetylmuramyl-tripeptide + H2O -> L-alanine-D-glutamate-meso-2,6-diaminoheptanedioate + N-Acetyl-D-glucosamine(anhydrous)N-Acetylmuramic acid | cytosol | - | WP_012436448.1 | -
AGM3PH: N-Acetyl-D-glucosamine(anhydrous)N-Acetylmuramyl-tripeptide beta -1,4-N-acetylglucosaminidase | N-Acetyl-D-glucosamine(anhydrous)N-Acetylmuramyl-tripeptide + H2O -> N-Acetyl-D-glucosamine + 1,6-anhydrous-N-Acetylmuramyl-tripeptide | cytosol | - | WP_004635611.1 | -
AM3PA: Anhydrous-N-Acetylmuramyl-tripeptide amidase | 1,6-anhydrous-N-Acetylmuramyl-tripeptide + H2O -> L-alanine-D-glutamate-meso-2,6-diaminoheptanedioate + 1,6-anhydrous-N-Acetylmuramate | cytosol | - | WP_012436448.1 | -
AGM4PH: N-Acetyl-D-glucosamine(anhydrous)N-Acetylmuramyl-tetrapeptide beta -1,4-N-acetylglucosaminidase | N-Acetyl-D-glucosamine(anhydrous)N-Acetylmuramyl-tetrapeptide + H2O -> N-Acetyl-D-glucosamine + 1,6-anhydrous-N-Acetylmuramyl-tetrapeptide | cytosol | - | WP_004635611.1 | -
AM4PA: Anhydrous-N-Acetylmuramyl-tetrapeptide amidase | 1,6-anhydrous-N-Acetylmuramyl-tetrapeptide + H2O -> L-alanine-D-glutamate-meso-2,6-diaminoheptanedioate-D-alanine + 1,6-anhydrous-N-Acetylmuramate | cytosol | - | WP_012436448.1 | -
AM4PCP: Anhydrous-N-Acetylmuramyl-tetrapeptide L,D-carboxypeptidase | 1,6-anhydrous-N-Acetylmuramyl-tetrapeptide + H2O -> D-Alanine + 1,6-anhydrous-N-Acetylmuramyl-tripeptide | cytosol | - | WP_012435490.1 | -
MDDEP1pp: Murein D,D-endopeptidase (murein4px4p) (periplasm) | H2O + Two disacharide linked murein units, tetrapeptide corsslinked tetrapeptide (A2pm->D-ala) (middle of chain) -> Two linked disacharide tetrapeptide murein units (uncrosslinked, middle of chain) | periplasm | - | WP_012434949.1 or WP_012435898.1 | -
MLTGY1pp: Murein lytic transglycosylase (murein4p4p) (periplasm) | Two linked disacharide tetrapeptide murein units (uncrosslinked, middle of chain) -> 2 N-Acetyl-D-glucosamine(anhydrous)N-Acetylmuramyl-tetrapeptide | periplasm | - | WP_004628348.1 or WP_004633011.1 or WP_012435144.1 or WP_012435170.1 or WP_012435631.1 or WP_012435955.1 or WP_012436490.1 | -
MLDEP2pp: Murein L,D-endopeptidase (murein5px3p) (periplasm) | H2O + Two disacharide linked murein units, pentapeptide corsslinked tripeptide (A2pm->A2pm) (middle of chain) -> Two linked disacharide pentapeptide and tripeptide murein units (uncrosslinked, middle of chain) | periplasm | - | WP_004633430.1 or WP_004635669.1 or WP_009239190.1 or WP_012434941.1 or WP_012435314.1 or WP_012436465.1 | -
MLTGY2pp: Murein lytic transglycosylase (murein4p3p) (periplasm) | Two linked disacharide tetrapeptide and tripeptide murein units (uncrosslinked, middle of chain) -> N-Acetyl-D-glucosamine(anhydrous)N-Acetylmuramyl-tripeptide + N-Acetyl-D-glucosamine(anhydrous)N-Acetylmuramyl-tetrapeptide | periplasm | - | WP_004628348.1 or WP_004633011.1 or WP_012435144.1 or WP_012435170.1 or WP_012435631.1 or WP_012435955.1 or WP_012436490.1 | -
AGM3Pt2pp: GlcNAc-anhMurNAc tripeptide transport in via proton symport (periplasm) | N-Acetyl-D-glucosamine(anhydrous)N-Acetylmuramyl-tripeptide [periplasm] + H+ [periplasm] -> N-Acetyl-D-glucosamine(anhydrous)N-Acetylmuramyl-tripeptide [cytosol] + H+ [cytosol] | several | - | WP_009239311.1 | -
MLTGY3pp: Murein lytic transglycosylase (murein3p3p) (periplasm) | Two linked disacharide tripeptide murein units (uncrosslinked, middle of chain) -> 2 N-Acetyl-D-glucosamine(anhydrous)N-Acetylmuramyl-tripeptide | periplasm | - | WP_004628348.1 or WP_004633011.1 or WP_012435144.1 or WP_012435170.1 or WP_012435631.1 or WP_012435955.1 or WP_012436490.1 | -